E. coli iJR904 (bioasp/meneco-pp), a genome-scale metabolic model of an organism or community that the file does not name: subsystems with one or two reactions
The model file names no subsystems; reactions are grouped by the subsystem or pathway that their identifiers have in BiGG, VMH, KEGG or MetaCyc, so a group may be only a fragment of its pathway.

1. Aconitate isomerase (spontaneous), EC 5.3.3.7
   acon-T <-> acon-C  (cytosol)
2. Trans-aconitate methyltransferase, EC 2.1.1.144
   acon-T + S-Adenosyl-L-methionine -> E-3-carboxy-2-pentenedioate 6-methyl ester + S-Adenosyl-L-homocysteine  (cytosol)
Subsystem: Alternate Carbon

1. ATP maintenance requirement, EC 3.6.1.15, 3.6.1.3, 3.6.1.5
   ATP C10H12N5O13P3 + H2O -> ADP C10H12N5O10P2 + H+ + Phosphate  (cytosol)
2. Nucleoside-triphosphatase (ATP), EC 3.6.1.15, 3.6.1.3, 3.6.1.5
   ATP C10H12N5O13P3 + H2O -> ADP C10H12N5O10P2 + H+ + Phosphate  (cytosol)
Subsystem: Biomass and maintenance functions

1. Betaine-aldehyde dehydrogenase, EC 1.2.1.8
   Betaine aldehyde + H2O + NAD+ -> 2 H+ + Glycine betaine + NADH  (cytosol)
Subsystem: Glycine, serine and threonine metabolism

1. Cyanide sulfurtransferase, EC 2.8.1.1
   Hydrogen cyanide + Thiosulfate -> Sulfite + Thiocyanate + H+  (cytosol)
Subsystem: Sulfite metabolism

1. Flavodoxin reductase (NADPH)
   2 Flavodoxin semi oxidized + NADPH -> NADP+ + H+ + 2 Flavodoxin reduced  (cytosol)
Subsystem: Iron uptake and metabolism

1. Superoxide dismutase, EC 1.15.1.1
   2 H+ + 2 Superoxide anion -> Hydrogen peroxide + O2  (cytosol)
Subsystem: ROS Detoxification

1. Hydrogen peroxide reductase (thioredoxin), EC 1.11.1.15, 1.11.1.16
   Hydrogen peroxide + Reduced thioredoxin -> 2 H2O + Oxidized thioredoxin  (cytosol)
Subsystem: Cofactor and Prosthetic Group Metabolism

1. THRA2i
   athr-L -> Acetaldehyde + Glycine  (cytosol)
2. THRAi
   thr-L -> Acetaldehyde + Glycine  (cytosol)
Subsystem: Glycine, serine, alanine, and threonine metabolism